SRR9220193.asm1 (Gibbons-Lab/2021_microbiome_course_data): Cell Wall/Membrane/Envelope Metabolism
Organism: an organism or community that the file does not name
5 reactions and 5 genes.
The model file names no subsystems; reactions are grouped by the subsystem or pathway that their identifiers have in BiGG, VMH, KEGG or MetaCyc, so a group may be only a fragment of its pathway.

1. Myo-inositol 1-phosphatase
   H2O + 1D-myo-Inositol 1-phosphate => Myo-Inositol + Phosphate  (cytosol)
   Genes: k141_180_50

2. UDP-N-acetylglucosamine diphosphorylase
   N-Acetyl-D-glucosamine 1-phosphate + UTP + H+ => Diphosphate + UDP-N-acetyl-D-glucosamine  (cytosol)
   Genes: k141_75_20

3. UDP-N-acetylglucosamine 1-carboxyvinyltransferase
   Phosphoenolpyruvate + UDP-N-acetyl-D-glucosamine => Phosphate + UDP-N-acetyl-3-O-(1-carboxyvinyl)-D-glucosamine  (cytosol)
   Genes: k141_34_2 or k141_57_11

4. Diacylglycerol kinase
   ATP + 1,2-diacyl-sn-glycerol 3-phosphate (MRSA) => ADP + H+ + Phosphatidic acid  (cytosol)
   Genes: k141_142_24

5. Phosphatidate phosphatase
   H2O + Phosphatidic acid => 1,2-diacyl-sn-glycerol 3-phosphate (MRSA) + Phosphate  (cytosol)